SRR9220598.asm1 (Gibbons-Lab/2021_microbiome_course_data): Transport (part 2 of 2)
Organism: an organism or community that the file does not name
232 reactions and 266 genes.
The model file names no subsystems; reactions are grouped by the subsystem or pathway that their identifiers have in BiGG, VMH, KEGG or MetaCyc, so a group may be only a fragment of its pathway.

118. L-leucine transport in via sodium symport
   L-Leucine [periplasm] + Sodium [periplasm] <=> L-Leucine [cytosol] + Sodium [cytosol]
   Genes: k141_139_132

119. L leucine reversible transport via proton symport
   H+ [extracellular space] + L-Leucine [extracellular space] => H+ [cytosol] + L-Leucine [cytosol]
   Genes: k141_139_132 or k141_32_153

120. Lipoate transport via proton symport
   H+ [extracellular space] + Lipoate [extracellular space] => H+ [cytosol] + Lipoate [cytosol]
   Genes: k141_41_65

121. Laminoribiose transport via ABC-transporter
   ATP [cytosol] + H2O [cytosol] + Laminaribiose [extracellular space] => ADP [cytosol] + H+ [cytosol] + Laminaribiose [cytosol] + Phosphate [cytosol]
   Genes: (k141_78_147 and k141_78_25) or (k141_24_25 and k141_24_26 and k141_24_27)

122. Tripeptide transport
   ATP [cytosol] + H2O [cytosol] + Lysine-glutamine-glycine tripeptide [extracellular space] => ADP [cytosol] + H+ [cytosol] + Lysine-glutamine-glycine tripeptide [cytosol] + Phosphate [cytosol]
   Genes: k141_45_180

123. L lysine transport out via proton antiport reversible
   H+ [extracellular space] + L-Lysine [cytosol] => H+ [cytosol] + L-Lysine [extracellular space]
   Genes: k141_39_160 or k141_48_25

124. MALTHPabc
   ATP [cytosol] + H2O [cytosol] + Maltoheptaose [extracellular space] => ADP [cytosol] + H+ [cytosol] + Maltoheptaose [cytosol] + Phosphate [cytosol]
   Genes: k141_78_166 and k141_78_172

125. Maltohexaose transport via ABC system
   ATP [cytosol] + H2O [cytosol] + Maltohexaose [extracellular space] => ADP [cytosol] + H+ [cytosol] + Maltohexaose [cytosol] + Phosphate [cytosol]
   Genes: k141_24_25 and k141_24_26 and k141_78_172

126. Maltotriose transport via ABC system, EC 3.6.3
   ATP [cytosol] + H2O [cytosol] + Maltotriose [extracellular space] => ADP [cytosol] + H+ [cytosol] + Maltotriose [cytosol] + Phosphate [cytosol]
   Genes: (k141_24_25 and k141_24_27) or (k141_24_25 and k141_24_26 and k141_24_27) or (k141_24_25 and k141_24_26 and k141_78_172)

127. Maltose transport via ABC system, EC 3.6.3.19
   ATP [cytosol] + H2O [cytosol] + Maltose [extracellular space] => ADP [cytosol] + H+ [cytosol] + Maltose [cytosol] + Phosphate [cytosol]
   Genes: k141_24_25 or k141_78_166 or k141_78_172 or (k141_24_25 and k141_24_26) or (k141_24_25 and k141_24_27) or (k141_24_26 and k141_32_71) or (k141_78_166 and k141_78_172) or (k141_24_25 and k141_24_26 and k141_24_27) or (k141_24_25 and k141_32_70 and k141_32_72)

128. Maltose transport via PEP:Pyr PTS
   Maltose [extracellular space] + Phosphoenolpyruvate [cytosol] => Maltose 6'-phosphate [cytosol] + Pyruvate [cytosol]
   Genes: (k141_106_13 and k141_82_76) or (k141_106_14 and k141_45_166) or (k141_106_13 and k141_45_166 and k141_69_94)

129. L malate reversible transport via proton symport
   H+ [extracellular space] + L-Malate [extracellular space] => H+ [cytosol] + L-Malate [cytosol]
   Genes: k141_24_131 or k141_49_12 or k141_68_21 or k141_89_73

130. Namalate symporter
   L-Malate [extracellular space] + Sodium [extracellular space] => L-Malate [cytosol] + Sodium [cytosol]
   Genes: k141_89_73

131. Na+/malate symporter
   L-Malate [extracellular space] + Sodium [extracellular space] => L-Malate [periplasm] + Sodium [periplasm]
   Genes: k141_68_21

132. D-mannose transport via PEP:Pyr PTS
   D-Mannose [extracellular space] + Phosphoenolpyruvate [cytosol] => D-Mannose 6-phosphate [cytosol] + Pyruvate [cytosol]
   Genes: k141_89_143 or (k141_106_13 and k141_159_25) or (k141_106_13 and k141_159_638) or (k141_106_13 and k141_159_640) or (k141_106_13 and k141_161_213) or (k141_129_16 and k141_129_17) or (k141_159_26 and k141_89_141) or (k141_159_638 and k141_89_140) or (k141_106_13 and k141_161_213 and k141_69_94) or (k141_129_16 and k141_129_17 and k141_48_118) or (k141_159_638 and k141_159_640 and k141_89_141) or (k141_159_24 and k141_159_26 and k141_159_640 and k141_89_141)

133. Melibiose transport via ABC system (import)
   ATP [cytosol] + H2O [cytosol] + Melibiose [extracellular space] => ADP [cytosol] + H+ [cytosol] + Melibiose [cytosol] + Phosphate [cytosol]
   Genes: k141_24_25 and k141_24_26 and k141_24_27

134. D-methionine transport via ABC system
   ATP [cytosol] + H2O [cytosol] + D-Methionine [extracellular space] => ADP [cytosol] + H+ [cytosol] + D-Methionine [cytosol] + Phosphate [cytosol]
   Genes: (k141_96_6 and k141_96_7) or (k141_159_121 and k141_161_356 and k141_161_87) or (k141_82_99 and k141_96_6 and k141_96_7) or (k141_96_5 and k141_96_6 and k141_96_7)

135. L-Methionine S-oxide transport via ABC system
   ATP [cytosol] + H2O [cytosol] + L-Methionine Sulfoxide [extracellular space] => ADP [cytosol] + H+ [cytosol] + L-Methionine Sulfoxide [cytosol] + Phosphate [cytosol]
   Genes: k141_96_6 or (k141_96_5 and k141_96_6)

136. L-Methionine R-oxide transport via ABC system
   ATP [cytosol] + H2O [cytosol] + L-methionine-R-sulfoxide [extracellular space] => ADP [cytosol] + H+ [cytosol] + L-methionine-R-sulfoxide [cytosol] + Phosphate [cytosol]
   Genes: k141_96_6 or (k141_96_5 and k141_96_6)

137. L methionine R oxide transport via ABC system
   ATP [cytosol] + H2O [cytosol] + L methionine R oxide [extracellular space] => ADP [cytosol] + H+ [cytosol] + L methionine R oxide [cytosol] + Phosphate [cytosol]
   Genes: (k141_159_121 and k141_161_356 and k141_161_87) or (k141_96_5 and k141_96_6 and k141_96_7)

138. L methionine S oxide transport via ABC system
   ATP [cytosol] + H2O [cytosol] + L Methionine S oxide [extracellular space] => ADP [cytosol] + H+ [cytosol] + L Methionine S oxide [cytosol] + Phosphate [cytosol]
   Genes: (k141_159_121 and k141_161_356 and k141_161_87) or (k141_96_5 and k141_96_6 and k141_96_7)

139. L-methionine transport via ABC system
   ATP [cytosol] + H2O [cytosol] + L-Methionine [extracellular space] => ADP [cytosol] + H+ [cytosol] + L-Methionine [cytosol] + Phosphate [cytosol]
   Genes: k141_159_120 or k141_159_121 or k141_67_75 or k141_84_12 or k141_96_6 or (k141_96_5 and k141_96_6) or (k141_96_6 and k141_96_7) or (k141_159_121 and k141_161_356 and k141_161_87) or (k141_82_99 and k141_96_6 and k141_96_7) or (k141_96_5 and k141_96_6 and k141_96_7)

140. Mannitol transport via PEP:Pyr PTS
   D-Mannitol [extracellular space] + Phosphoenolpyruvate [cytosol] => D-Mannitol 1-phosphate [cytosol] + Pyruvate [cytosol]
   Genes: (k141_106_13 and k141_82_161) or (k141_161_326 and k141_82_161) or (k141_106_13 and k141_161_326 and k141_82_161)

141. Methanesulfonate transport via ABC system
   ATP [cytosol] + H2O [cytosol] + Methanesulfonate [extracellular space] => ADP [cytosol] + H+ [cytosol] + Methanesulfonate [cytosol] + Phosphate [cytosol]
   Genes: k141_139_102 and k141_67_90

142. NADH: quinone oxidoreductas, NQR-type
   4 H+ [cytosol] + Sodium [cytosol] + Nicotinamide adenine dinucleotide - reduced [cytosol] + Ubiquinone-8 [cytosol] => 3 H+ [periplasm] + Sodium [periplasm] + Nicotinamide adenine dinucleotide [cytosol] + Ubiquinol-8 [cytosol]
   Genes: k141_45_177

143. Sodium proton antiporter (H:NA is 2)
   2 H+ [extracellular space] + Sodium [cytosol] => 2 H+ [cytosol] + Sodium [extracellular space]
   Genes: k141_161_420 or k141_32_173

144. Nitrate transport in via proton symport
   H+ [extracellular space] + Nitrate [extracellular space] => H+ [cytosol] + Nitrate [cytosol]
   Genes: k141_106_85 or k141_78_9

145. Octadecanoate transport via proton symport
   H+ [periplasm] + Octadecanoate (n-C18:0) [periplasm] => H+ [cytosol] + Octadecanoate (n-C18:0) [cytosol]
   Genes: k141_161_488 or k141_161_49

146. Octadecenoate transport via proton symport
   H+ [periplasm] + Octadecenoate (n-C18:1) [periplasm] => H+ [cytosol] + Octadecenoate (n-C18:1) [cytosol]
   Genes: k141_161_488 or k141_161_49

147. L phenylalanine reversible transport via proton symport
   H+ [extracellular space] + L-Phenylalanine [extracellular space] => H+ [cytosol] + L-Phenylalanine [cytosol]
   Genes: k141_124_3 or k141_88_13

148. PIMEtr
   Pimelate [extracellular space] => Pimelate [cytosol]

149. Phosphate transport via ABC system, EC 3.6.3.27
   ATP [cytosol] + H2O [cytosol] + Phosphate [extracellular space] => ADP [cytosol] + H+ [cytosol] + 2 Phosphate [cytosol]
   Genes: k141_32_93 or k141_35_3 or k141_82_33 or k141_82_34 or k141_82_35 or (k141_32_93 and k141_82_35) or (k141_82_33 and k141_82_35) or (k141_82_34 and k141_82_35) or (k141_82_35 and k141_84_13) or (k141_32_93 and k141_82_33 and k141_82_35) or (k141_82_33 and k141_82_34 and k141_82_35)

150. Phosphate transport in/out via three Na+ symporter
   3 Sodium [extracellular space] + Phosphate [extracellular space] => 3 Sodium [cytosol] + Phosphate [cytosol]
   Genes: k141_41_36

151. Diphosphate transport in via ABC system
   ATP [cytosol] + H2O [cytosol] + Diphosphate [extracellular space] => ADP [cytosol] + H+ [cytosol] + Phosphate [cytosol] + Diphosphate [cytosol]
   Genes: k141_32_93 and k141_82_35

152. Diphosphate transporter,
   H+ [extracellular space] + Diphosphate [extracellular space] => H+ [cytosol] + Diphosphate [cytosol]
   Genes: k141_35_3

153. Tripeptide Opp3 transport
   ATP [cytosol] + H2O [cytosol] + Proline-histidine-glutamine tripeptide [extracellular space] => ADP [cytosol] + H+ [cytosol] + Phosphate [cytosol] + Proline-histidine-glutamine tripeptide [cytosol]
   Genes: k141_57_9 and k141_78_25 and k141_78_26 and k141_78_27 and k141_78_28

154. L-proline transport via ABC system
   ATP [cytosol] + H2O [cytosol] + L-Proline [extracellular space] => ADP [cytosol] + H+ [cytosol] + Phosphate [cytosol] + L-Proline [cytosol]
   Genes: k141_159_120 or k141_159_121 or k141_161_250 or k141_67_75 or k141_84_12 or k141_88_56 or (k141_155_12 and k141_155_13) or (k141_161_250 and k141_161_286)

155. Putrescine transport via ABC system, EC 3.6.3.31
   ATP [cytosol] + H2O [cytosol] + Putrescine [extracellular space] => ADP [cytosol] + H+ [cytosol] + Phosphate [cytosol] + Putrescine [cytosol]
   Genes: k141_109_16 or k141_67_168 or k141_69_69 or (k141_69_69 and k141_69_71 and k141_69_72) or (k141_67_166 and k141_67_167 and k141_67_168 and k141_69_72) or (k141_67_167 and k141_69_69 and k141_69_71 and k141_69_72) or (k141_67_169 and k141_69_69 and k141_69_70 and k141_69_71)

156. Agmatine/putrescine antiporter (periplasm)
   Agmatine [periplasm] + Putrescine [cytosol] <=> Agmatine [cytosol] + Putrescine [periplasm]
   Genes: k141_140_8

157. Riboflavin transport in via proton symport
   H+ [extracellular space] + Riboflavin C17H20N4O6 [extracellular space] => H+ [cytosol] + Riboflavin C17H20N4O6 [cytosol]
   Genes: k141_39_168

158. L-rhamnose transport (ATP-dependent)
   ATP [cytosol] + H2O [cytosol] + L-Rhamnose [extracellular space] => ADP [cytosol] + H+ [cytosol] + Phosphate [cytosol] + L-Rhamnose [cytosol]
   Genes: k141_50_6 and k141_50_7 and k141_78_27

159. Salicin transport via PEP:Pyr PTS
   Phosphoenolpyruvate [cytosol] + Salicin [extracellular space] => Pyruvate [cytosol] + Salicin 6-phosphate [cytosol]
   Genes: k141_106_13 or (k141_106_13 and k141_82_38)

160. SALCt
   Salicylate [extracellular space] <=> Salicylate [cytosol]

161. Tripeptide transport
   ATP [cytosol] + H2O [cytosol] + Serine-glutamine-glycine tripeptide [extracellular space] => ADP [cytosol] + H+ [cytosol] + Phosphate [cytosol] + Serine-glutamine-glycine tripeptide [cytosol]
   Genes: k141_45_180 or (k141_57_9 and k141_78_25 and k141_78_26 and k141_78_27 and k141_78_28)

162. L-serine transport via ABC system (periplasm)
   ATP [cytosol] + H2O [cytosol] + L-Serine [periplasm] => ADP [cytosol] + H+ [cytosol] + Phosphate [cytosol] + L-Serine [cytosol]
   Genes: k141_139_66 and k141_32_66 and k141_32_67 and k141_32_68

163. L serine reversible transport via proton symport
   H+ [extracellular space] + L-Serine [extracellular space] => H+ [cytosol] + L-Serine [cytosol]
   Genes: k141_124_3 or k141_161_224 or k141_39_26 or k141_48_54

164. SKMt2
   H+ [extracellular space] + Shikimate [extracellular space] => H+ [cytosol] + Shikimate [cytosol]
   Genes: k141_49_7

165. Siderophore Mediated Iron Acquisition: Staphyloferrin A transport via ABC
   ATP [cytosol] + H2O [cytosol] + Iron bound extracellular staphyloferrin B [extracellular space] => ADP [cytosol] + Fe2+ [cytosol] + H+ [cytosol] + Phosphate [cytosol] + Staphyloferrin B [cytosol]
   Genes: k141_140_22 and k141_140_23 and k141_140_24

166. STFRNBt
   Staphyloferrin B [cytosol] => Staphyloferrin B [extracellular space]

167. Siderophore Mediated Iron Acquisition: Staphyloferrin B transport via ABC
   ATP [cytosol] + H2O [cytosol] + Iron bound extracellular staphyloferrin A [extracellular space] => ADP [cytosol] + Fe2+ [cytosol] + H+ [cytosol] + Phosphate [cytosol] + Staphyloferrin A [cytosol]
   Genes: k141_140_22 and k141_90_30

168. Siderophore Mediated Iron Acquisition: Staphyloferrin A export
   ATP [cytosol] + H2O [cytosol] + Staphyloferrin A [cytosol] => ADP [cytosol] + H+ [cytosol] + Phosphate [cytosol] + Staphyloferrin A [extracellular space]
   Genes: k141_140_22 and k141_140_23 and k141_140_24

169. Sulfate transport in via proton symport
   H+ [extracellular space] + Sulfate [extracellular space] => H+ [cytosol] + Sulfate [cytosol]
   Genes: k141_69_11

170. Spermidine transport via ABC system, EC 3.6.3.31
   ATP [cytosol] + H2O [cytosol] + Spermidine [extracellular space] => ADP [cytosol] + H+ [cytosol] + Phosphate [cytosol] + Spermidine [cytosol]
   Genes: k141_69_69 or k141_69_71 or (k141_69_69 and k141_69_71 and k141_69_72) or (k141_67_166 and k141_67_167 and k141_67_168 and k141_69_72) or (k141_67_167 and k141_69_69 and k141_69_71 and k141_69_72) or (k141_67_169 and k141_69_69 and k141_69_70 and k141_69_71)

171. Sucrose ABC transporter (periplasm)
   ATP [cytosol] + H2O [cytosol] + Sucrose [periplasm] => ADP [cytosol] + H+ [cytosol] + Phosphate [cytosol] + Sucrose [cytosol]
   Genes: k141_24_26 and k141_78_172

172. Sucrose transport via PEP:Pyr PTS
   Phosphoenolpyruvate [cytosol] + Sucrose [extracellular space] => Pyruvate [cytosol] + Sucrose 6-phosphate [cytosol]
   Genes: k141_106_13 or k141_82_38 or (k141_106_13 and k141_106_25) or (k141_106_13 and k141_124_31) or (k141_106_13 and k141_82_38)

173. Sulfoacetate transport via ABC system
   ATP [cytosol] + H2O [cytosol] + Sulfoacetate [extracellular space] => ADP [cytosol] + H+ [cytosol] + Phosphate [cytosol] + Sulfoacetate [cytosol]
   Genes: k141_139_102 and k141_67_90

174. Sulfate transport via ABC system, EC 3.6.3.25
   ATP [cytosol] + H2O [cytosol] + Sulfate [extracellular space] => ADP [cytosol] + H+ [cytosol] + Phosphate [cytosol] + Sulfate [cytosol]
   Genes: k141_106_18 or (k141_106_19 and k141_68_16) or (k141_106_19 and k141_88_56) or (k141_68_15 and k141_68_16) or (k141_68_15 and k141_88_56) or (k141_106_18 and k141_106_19 and k141_106_20 and k141_25_70)

175. Sulfur diffusion
   Sulfur [extracellular space] <=> Sulfur [cytosol]
   Genes: none (spontaneous)

176. Tartrate/succinate antiporter
   Succinate [cytosol] + L-tartrate [extracellular space] <=> Succinate [extracellular space] + L-tartrate [cytosol]
   Genes: k141_41_27

177. Taurine transport via ABC system, EC 3.6.3.36
   ATP [cytosol] + H2O [cytosol] + Taurine [extracellular space] => ADP [cytosol] + H+ [cytosol] + Phosphate [cytosol] + Taurine [cytosol]
   Genes: k141_139_101 or k141_139_102 or k141_139_103 or (k141_139_102 and k141_67_90) or (k141_67_88 and k141_67_90 and k141_67_91)

178. Thymidine transport in via proton symport
   H+ [extracellular space] + Thymidine [extracellular space] => H+ [cytosol] + Thymidine [cytosol]
   Genes: k141_161_216 or k141_161_219 or k141_161_5 or k141_161_532

179. Thiamine transport via ABC system
   ATP [cytosol] + H2O [cytosol] + Thiamin [extracellular space] => ADP [cytosol] + H+ [cytosol] + Phosphate [cytosol] + Thiamin [cytosol]
   Genes: k141_84_23

180. L threonine reversible transport via proton symport
   H+ [extracellular space] + L-Threonine [extracellular space] => H+ [cytosol] + L-Threonine [cytosol]
   Genes: k141_124_3

181. Trehalose  transport via ABC system
   ATP [cytosol] + H2O [cytosol] + Trehalose [extracellular space] => ADP [cytosol] + H+ [cytosol] + Phosphate [cytosol] + Trehalose [cytosol]
   Genes: (k141_24_25 and k141_24_27) or (k141_78_166 and k141_78_172)

182. Trehalose transport via PEP:Pyr PTS, EC 2.7.1.69
   Phosphoenolpyruvate [cytosol] + Trehalose [extracellular space] => Pyruvate [cytosol] + Alpha,alpha'-Trehalose 6-phosphate [cytosol]
   Genes: (k141_106_13 and k141_124_31) or (k141_106_13 and k141_82_38) or (k141_45_166 and k141_69_94)

183. L tryptophan reversible transport via proton symport
   H+ [extracellular space] + L-Tryptophan [extracellular space] => H+ [cytosol] + L-Tryptophan [cytosol]
   Genes: k141_124_3 or k141_88_13

184. Thiosulfate permease
   H+ [extracellular space] + Thiosulfate [extracellular space] => H+ [cytosol] + Thiosulfate [cytosol]
   Genes: k141_159_426

185. Thiosulfate transport via ABC system, EC 3.6.3.25
   ATP [cytosol] + H2O [cytosol] + Thiosulfate [extracellular space] => ADP [cytosol] + H+ [cytosol] + Phosphate [cytosol] + Thiosulfate [cytosol]
   Genes: (k141_106_19 and k141_68_16) or (k141_106_19 and k141_88_56) or (k141_68_15 and k141_68_16) or (k141_68_15 and k141_88_56) or (k141_106_18 and k141_106_19 and k141_106_20 and k141_25_70)

186. Tetradecanoate transport via proton symport
   H+ [periplasm] + Tetradecanoate (n-C14:0) [periplasm] => H+ [cytosol] + Tetradecanoate (n-C14:0) [cytosol]
   Genes: k141_161_48 or k141_161_489

187. Tetracyline/H+ Antiport
   H+ [extracellular space] + Tetracycline [cytosol] => H+ [cytosol] + Tetracycline [extracellular space]
   Genes: k141_69_141

188. L tyrosine reversible transport via proton symport
   H+ [extracellular space] + L-Tyrosine [extracellular space] => H+ [cytosol] + L-Tyrosine [cytosol]
   Genes: k141_124_3 or k141_88_13

189. Urate permease
   H+ [extracellular space] + Urate [extracellular space] => H+ [cytosol] + Urate [cytosol]
   Genes: k141_39_125

190. Uracil transport in via proton symport
   H+ [extracellular space] + Uracil [extracellular space] => H+ [cytosol] + Uracil [cytosol]
   Genes: k141_106_90 or k141_39_125 or k141_59_29 or k141_67_20

191. L-valine transport via ABC system
   ATP [cytosol] + H2O [cytosol] + L-Valine [extracellular space] => ADP [cytosol] + H+ [cytosol] + Phosphate [cytosol] + L-Valine [cytosol]
   Genes: k141_159_120 or k141_159_121 or k141_67_75 or k141_84_12 or (k141_32_65 and k141_32_66 and k141_32_67 and k141_32_68)

192. L valine reversible transport via proton symport
   H+ [extracellular space] + L-Valine [extracellular space] => H+ [cytosol] + L-Valine [cytosol]
   Genes: k141_139_132 or k141_32_153

193. Xanthine transport in via proton symport
   H+ [extracellular space] + Xanthine [extracellular space] => H+ [cytosol] + Xanthine [cytosol]
   Genes: k141_39_120 or k141_39_125 or k141_82_105

194. Xylotriose ABC transport
   ATP [cytosol] + H2O [cytosol] + Xylotriose [extracellular space] => ADP [cytosol] + H+ [cytosol] + Phosphate [cytosol] + Xylotriose [cytosol]
   Genes: k141_78_147

195. Oligo-xylan ABC transport
   ATP [cytosol] + H2O [cytosol] + Xylan (4 backbone units, 1 glcur side chain) [extracellular space] => ADP [cytosol] + H+ [cytosol] + Phosphate [cytosol] + Xylan (4 backbone units, 1 glcur side chain) [cytosol]
   Genes: k141_78_147 or (k141_161_201 and k141_50_6 and k141_78_148 and k141_78_27 and k141_78_28)

196. Xylobiose ABC transport
   ATP [cytosol] + H2O [cytosol] + Xylobiose [extracellular space] => ADP [cytosol] + H+ [cytosol] + Phosphate [cytosol] + Xylobiose [cytosol]
   Genes: k141_78_147

197. D-xylose transport via ABC system
   ATP [cytosol] + H2O [cytosol] + D-Xylose [extracellular space] => ADP [cytosol] + H+ [cytosol] + Phosphate [cytosol] + D-Xylose [cytosol]
   Genes: k141_78_147 or (k141_82_6 and k141_82_7) or (k141_161_201 and k141_50_6 and k141_78_148 and k141_78_27 and k141_78_28)

198. D-xylose transport in via proton symport
   H+ [extracellular space] + D-Xylose [extracellular space] => H+ [cytosol] + D-Xylose [cytosol]
   Genes: k141_24_24 or k141_39_183

199. Facilitated diffusion
   Folate [extracellular space] => Folate [cytosol]
   Genes: k141_39_168

200. Acetoin transport via ABC system
   R Acetoin [extracellular space] + ATP [cytosol] + H2O [cytosol] => R Acetoin [cytosol] + ADP [cytosol] + H+ [cytosol] + Phosphate [cytosol]
   Genes: k141_69_78 or (k141_68_47 and k141_69_78)

201. Acetoin efflux  via ABC system
   R Acetoin [cytosol] + ATP [cytosol] + H2O [cytosol] => R Acetoin [extracellular space] + ADP [cytosol] + H+ [cytosol] + Phosphate [cytosol]
   Genes: k141_68_47 and k141_69_78

202. Arginineornithine antiporter
   L-Arginine [extracellular space] + L Ornithine [cytosol] <=> L-Arginine [cytosol] + L Ornithine [extracellular space]
   Genes: k141_45_149

203. Ornithine transport in via proton symport
   H+ [extracellular space] + L Ornithine [extracellular space] => H+ [cytosol] + L Ornithine [cytosol]
   Genes: k141_45_149

204. Cadminum transport out via antiport
   Cadmium [cytosol] + H+ [extracellular space] + Potassium [extracellular space] => Cadmium [extracellular space] + H+ [cytosol] + Potassium [cytosol]
   Genes: k141_68_3

205. Potassium transport via uniport (facilitated diffusion)
   Potassium [extracellular space] <=> Potassium [cytosol]
   Genes: k141_78_32

206. NAKtr
   Potassium [cytosol] + Sodium [extracellular space] => Potassium [extracellular space] + Sodium [cytosol]
   Genes: k141_59_55

207. Potassium ABC transporter, EC 3.6.3.10, 3.6.3.12
   ATP [cytosol] + H2O [cytosol] + Potassium [extracellular space] => ADP [cytosol] + H+ [cytosol] + Potassium [cytosol] + Phosphate [cytosol]
   Genes: k141_140_119 or k141_140_120 or (k141_140_119 and k141_140_120) or (k141_140_118 and k141_140_119 and k141_140_120)

208. Ammonium transport out via K+ antiport
   Potassium [cytosol] + Ammonium [extracellular space] => Potassium [extracellular space] + Ammonium [cytosol]
   Genes: k141_139_185

209. Zinc transport out via antiport
   H+ [extracellular space] + Potassium [extracellular space] + Zinc [cytosol] => H+ [cytosol] + Potassium [cytosol] + Zinc [extracellular space]
   Genes: k141_68_3

210. Zinc transport via ABC system, EC 3.6.3.5
   ATP [cytosol] + H2O [cytosol] + Zinc [extracellular space] => ADP [cytosol] + H+ [cytosol] + Phosphate [cytosol] + Zinc [cytosol]
   Genes: k141_159_597 or k141_161_356 or k141_32_51 or (k141_159_496 and k141_159_67) or (k141_159_596 and k141_159_67) or (k141_159_597 and k141_159_66) or (k141_32_41 and k141_32_42 and k141_32_43 and k141_32_44 and k141_45_4)

211. Choline transport via ABC system
   ATP [cytosol] + Choline [extracellular space] + H2O [cytosol] => ADP [cytosol] + Choline [cytosol] + H+ [cytosol] + Phosphate [cytosol]
   Genes: k141_161_250 or (k141_161_249 and k141_161_250) or (k141_161_250 and k141_161_286) or (k141_161_250 and k141_161_289) or (k141_161_251 and k141_161_286 and k141_161_287)

212. T00114b
   ATP [cytosol] + Choline [cytosol] + H2O [cytosol] => ADP [cytosol] + Choline [extracellular space] + H+ [cytosol] + Phosphate [cytosol]
   Genes: k141_161_250

213. Cobalt (Co+2) transport via diffusion (extracellular to cytoplasm)
   Co2+ [cytosol] <=> Co2+ [extracellular space]
   Genes: k141_25_67 or k141_48_35

214. Cobalt transport via ABC system
   ATP [cytosol] + Co2+ [extracellular space] + H2O [cytosol] => ADP [cytosol] + Co2+ [cytosol] + H+ [cytosol] + Phosphate [cytosol]
   Genes: k141_161_367 or k141_84_23 or (k141_39_168 and k141_90_4) or (k141_32_41 and k141_32_42 and k141_32_43 and k141_32_44 and k141_45_4)

215. Copper transport via ABC system, EC 3.6.3.4
   ATP [cytosol] + Copper [extracellular space] + H2O [cytosol] => ADP [cytosol] + Copper [cytosol] + H+ [cytosol] + Phosphate [cytosol]
   Genes: k141_59_49

216. Copper export via ATPase, EC 3.6.3.4
   ATP [cytosol] + Copper [cytosol] + H2O [cytosol] => ADP [cytosol] + Copper [extracellular space] + H+ [cytosol] + Phosphate [cytosol]
   Genes: k141_59_49

217. LACLt2
   L-Lactate [extracellular space] <=> L-Lactate [cytosol]
   Genes: k141_82_154

218. L LACt3
   H+ [extracellular space] + L-Lactate [cytosol] => H+ [cytosol] + L-Lactate [extracellular space]
   Genes: k141_45_39

219. Magnesium transport via ABC system, EC 3.6.3.2
   ATP [cytosol] + H2O [cytosol] + Magnesium [extracellular space] => ADP [cytosol] + H+ [cytosol] + Magnesium [cytosol] + Phosphate [cytosol]
   Genes: k141_124_33

220. Magnesium transport in/out via permease (no H+)
   Magnesium [cytosol] <=> Magnesium [extracellular space]
   Genes: k141_25_67 or k141_32_12 or k141_48_35

221. Manganese transport via ABC system, EC 3.6.3.35
   ATP [cytosol] + H2O [cytosol] + Manganese [extracellular space] => ADP [cytosol] + H+ [cytosol] + Manganese [cytosol] + Phosphate [cytosol]
   Genes: k141_159_597 or k141_159_67 or k141_24_55 or (k141_159_598 and k141_68_11)

222. T0034b, EC 3.6.3.35
   ATP [cytosol] + H2O [cytosol] + Manganese [cytosol] => ADP [cytosol] + H+ [cytosol] + Manganese [extracellular space] + Phosphate [cytosol]
   Genes: k141_159_68

223. Manganese transport in via proton symport
   H+ [extracellular space] + Manganese [extracellular space] => H+ [cytosol] + Manganese [cytosol]
   Genes: k141_161_531 or k141_161_6

224. Mn2t
   2 H+ [extracellular space] + Manganese [cytosol] => 2 H+ [cytosol] + Manganese [extracellular space]
   Genes: k141_161_531

225. Molybdate transport via ABC system, EC 3.6.3.29
   ATP [cytosol] + H2O [cytosol] + Molybdate [extracellular space] => ADP [cytosol] + H+ [cytosol] + Molybdate [cytosol] + Phosphate [cytosol]
   Genes: k141_68_15 or k141_68_16 or (k141_106_19 and k141_68_16) or (k141_106_19 and k141_88_56) or (k141_45_254 and k141_68_15) or (k141_68_14 and k141_68_15) or (k141_68_15 and k141_68_16) or (k141_68_15 and k141_88_56) or (k141_68_14 and k141_68_15 and k141_68_16)

226. T06232b, EC 3.6.3.29
   ATP [cytosol] + H2O [cytosol] + Molybdate [cytosol] => ADP [cytosol] + H+ [cytosol] + Molybdate [extracellular space] + Phosphate [cytosol]
   Genes: k141_45_254 and k141_68_15

227. Nickel transport via ABC system, EC 3.6.3.24
   ATP [cytosol] + H2O [cytosol] + Nickel [extracellular space] => ADP [cytosol] + H+ [cytosol] + Nickel [cytosol] + Phosphate [cytosol]
   Genes: k141_96_7 or (k141_161_336 and k141_32_42 and k141_78_148) or (k141_32_41 and k141_32_42 and k141_32_44 and k141_57_11) or (k141_32_41 and k141_32_42 and k141_32_43 and k141_32_44 and k141_45_4)

228. Nickel transport in/out via permease(noH+)
   Nickel [cytosol] <=> Nickel [extracellular space]
   Genes: k141_48_35

229. Nitrite transport in via proton symport, reversible
   H+ [extracellular space] + Nitrite [extracellular space] => H+ [cytosol] + Nitrite [cytosol]
   Genes: k141_106_85 or k141_32_156 or k141_78_9

230. Nitrite transport out via proton antiport
   H+ [extracellular space] + Nitrite [cytosol] => H+ [cytosol] + Nitrite [extracellular space]
   Genes: k141_32_156

231. D-ribose transport via ABC system, EC 3.6.3.17
   ATP [cytosol] + H2O [cytosol] + D-Ribose [extracellular space] => ADP [cytosol] + H+ [cytosol] + Phosphate [cytosol] + D-Ribose [cytosol]
   Genes: k141_78_166 or (k141_161_231 and k141_82_6) or (k141_78_166 and k141_78_172) or (k141_139_64 and k141_50_31 and k141_82_6) or (k141_24_25 and k141_32_70 and k141_32_72) or (k141_82_5 and k141_82_6 and k141_82_7) or (k141_82_5 and k141_82_6 and k141_82_7 and k141_82_8)

232. D ribose transport out via ABC system
   ATP [cytosol] + H2O [cytosol] + D-Ribose [cytosol] => ADP [cytosol] + H+ [cytosol] + Phosphate [cytosol] + D-Ribose [extracellular space]
   Genes: k141_82_5 and k141_82_6 and k141_82_7 and k141_82_8